acIII-FNE-F8_SEED_model (celawson87/reverseEcology): Pantothenate and CoA biosynthesis
Organism: an organism or community that the file does not name
10 reactions and 10 genes.
The model file names no subsystems; reactions are grouped by the subsystem or pathway that their identifiers have in BiGG, VMH, KEGG or MetaCyc, so a group may be only a fragment of its pathway.

1. ATP:pantothenate 4'-phosphotransferase (rxn12510_c0), EC 2.7.1.33
   ATP + PAN <-> 4-phosphopantothenate + ADP  (cytosol_0)
   Genes: acIII-FNE-F8_CDS_2951 or acIII-FNE-F8_CDS_2779

2. phosphopantothenate-cysteine ligase (rxn09177_c0), EC 6.3.2.5
   L-Cysteine + 4-phosphopantothenate + CTP -> PPi + (R)-4'-Phosphopantothenoyl-L-cysteine + CMP  (cytosol_0)
   Genes: acIII-FNE-F8_CDS_3724

3. N-[(R)-4'-Phosphopantothenoyl]-L-cysteine carboxy-lyase (rxn02341_c0), EC 4.1.1.36
   H+ + (R)-4'-Phosphopantothenoyl-L-cysteine -> CO2 + Phosphopantetheine  (cytosol_0)
   Genes: acIII-FNE-F8_CDS_3724 and acIII-FNE-F8_CDS_3724

4. ATP:pantetheine-4'-phosphate adenylyltransferase (rxn02175_c0), EC 2.7.7.3
   ATP + Phosphopantetheine <-> Dephospho-CoA + PPi  (cytosol_0)
   Genes: acIII-FNE-F8_CDS_4283

5. 4 Phosphopantothenate L cysteine ligase (rxn12512_c0), EC 6.3.2.5
   ATP + L-Cysteine + 4-phosphopantothenate -> AMP + PPi + (R)-4'-Phosphopantothenoyl-L-cysteine  (cytosol_0)
   Genes: acIII-FNE-F8_CDS_3724

6. CoA:apo-[acyl-carrier-protein] pantetheinephosphotransferase (rxn06023_c0), EC 2.7.8.7
   apo-ACP + CoA <-> ACP + Adenosine 3-5-bisphosphate  (cytosol_0)
   Genes: acIII-FNE-F8_CDS_2777

7. 2,3-Dihydroxy-3-methylbutanoate:NADP+ oxidoreductase (isomerizing) (rxn02186_c0), EC 1.1.1.86
   H+ + ALCTT + NADPH <-> NADP + 2,3-Dihydroxy-isovalerate  (cytosol_0)
   Genes: acIII-FNE-F8_CDS_4400

8. 2,3-Dihydroxy-3-methylbutanoate hydro-lyase (rxn00898_c0), EC 4.2.1.9
   2,3-Dihydroxy-isovalerate -> 3-Methyl-2-oxobutanoate + H2O  (cytosol_0)
   Genes: acIII-FNE-F8_CDS_4403

9. 5,10-Methylenetetrahydrofolate:3-methyl-2-oxobutanoate (rxn00912_c0), EC 2.1.2.11
   3-Methyl-2-oxobutanoate + H2O + 5-10-Methylenetetrahydrofolate <-> 2-Dehydropantoate + Tetrahydrofolate  (cytosol_0)
   Genes: acIII-FNE-F8_CDS_3810

10. Pantoate NADP 2 oxidoreductase (rxn01790_c0), EC 1.1.1.169
   NADP + Pantoate <-> H+ + 2-Dehydropantoate + NADPH  (cytosol_0)
   Genes: (acIII-FNE-F8_CDS_3955 or acIII-FNE-F8_CDS_2642) or acIII-FNE-F8_CDS_4400

Genes: acIII-FNE-F8_CDS_3724, acIII-FNE-F8_CDS_4403, acIII-FNE-F8_CDS_2951, acIII-FNE-F8_CDS_2779, acIII-FNE-F8_CDS_2777, acIII-FNE-F8_CDS_4400, acIII-FNE-F8_CDS_3810, acIII-FNE-F8_CDS_4283, acIII-FNE-F8_CDS_3955, acIII-FNE-F8_CDS_2642